Lactobacillus delbrueckii subsp. delbrueckii strain NBRC 3202 (Tjmoutinho/Lactobacillus): Histidine metabolism
Organism: Lactobacillus delbrueckii subsp. delbrueckii
5 reactions and 5 genes.
The model file names no subsystems; reactions are grouped by the subsystem or pathway that their identifiers have in BiGG, VMH, KEGG or MetaCyc, so a group may be only a fragment of its pathway.

1. beta-Alanyl-N(pai)-methyl-L-histidine hydrolase, EC 3.4.13.20, 3.4.13.5
   H2O + Anserine <=> beta-Alanine + 1-Methylhistidine  (cytosol)
   Genes: 83684_._12_._peg_._664

2. N-Formyl-L-aspartate amidohydrolase, EC 3.5.1.15, 3.5.1.8
   H2O + N-Formyl-L-aspartate <=> L-Aspartate + Formate  (cytosol)
   Genes: 83684_._12_._peg_._1739

3. N-Formimino-L-glutamate formiminohydrolase, EC 3.5.3.8
   L-Glutamate + Formamide => H2O + N-Formimino-L-glutamate  (cytosol)
   Genes: 83684_._12_._peg_._618

4. 5-Formiminotetrahydrofolate:L-glutamate N-formiminotransferase, EC 2.1.2.5
   L-Glutamate + 5-Formiminotetrahydrofolate <=> Tetrahydrofolate + N-Formimino-L-glutamate  (cytosol)
   Genes: 83684_._12_._peg_._646

5. L-histidine carboxy-lyase (histamine-forming), EC 4.1.1.22, 4.1.1.28
   H+ + L-Histidine <=> CO2 + Histamine  (cytosol)
   Genes: 83684_._12_._peg_._888

Genes: 83684_._12_._peg_._664, 83684_._12_._peg_._1739, 83684_._12_._peg_._618, 83684_._12_._peg_._888, 83684_._12_._peg_._646